A KEGG organism pathway
Organism: Helicobacter pylori oki154 (Prokaryotes > Bacteria > Campylobacterota > Helicobacter)
Derived from the reference map by orthology, which does not show that the pathway is active here.

Reaction sequence 1 (genes listed for only part of it)
1) alpha-D-Glucose => alpha-D-Glucose 6-phosphate. ATP + alpha-D-Glucose <=> ADP + alpha-D-Glucose 6-phosphate (R01786, EC 2.7.1.2). Catalysed by glucokinase: HPOKI154_05490.
2) alpha-D-Glucose 6-phosphate <=> D-Fructose 6-phosphate (R13199, EC 5.3.1.9). Catalysed by glucose-6-phosphate isomerase: HPOKI154_05815.
3) D-Fructose 6-phosphate => D-Fructose 1,6-bisphosphate. Reaction R00756 or R05805. No gene is listed for this step.
4) D-Fructose 1,6-bisphosphate <=> Glycerone phosphate + D-Glyceraldehyde 3-phosphate (R01068, EC 4.1.2.13). Catalysed by fructose-bisphosphate aldolase, class II: HPOKI154_00960.
5) Glycerone phosphate <=> D-Glyceraldehyde 3-phosphate. D-Glyceraldehyde 3-phosphate <=> Glycerone phosphate (R01015, EC 5.3.1.1). Catalysed by triosephosphate isomerase (TIM): HPOKI154_01045.
6) D-Glyceraldehyde 3-phosphate <=> 3-Phospho-D-glyceroyl phosphate. D-Glyceraldehyde 3-phosphate + Orthophosphate + NAD+ <=> 3-Phospho-D-glyceroyl phosphate + NADH + H+ (R01061, EC 1.2.1.12). Catalysed by glyceraldehyde 3-phosphate dehydrogenase (phosphorylating): HPOKI154_06815, HPOKI154_04680.
7) 3-Phospho-D-glyceroyl phosphate <=> 3-Phospho-D-glycerate. ATP + 3-Phospho-D-glycerate <=> ADP + 3-Phospho-D-glyceroyl phosphate (R01512, EC 2.7.2.3). Catalysed by phosphoglycerate kinase: pgk (HPOKI154_06810).
8) 3-Phospho-D-glycerate <=> 2-Phospho-D-glycerate. 2-Phospho-D-glycerate <=> 3-Phospho-D-glycerate (R01518, EC 5.4.2.12). Catalysed by 2,3-bisphosphoglycerate-independent phosphoglycerate mutase: HPOKI154_04950.
9) 2-Phospho-D-glycerate <=> Phosphoenolpyruvate. 2-Phospho-D-glycerate <=> Phosphoenolpyruvate + H2O (R00658, EC 4.2.1.11). Catalysed by enolase 1/2/3: eno (HPOKI154_00850).
10) Phosphoenolpyruvate => Pyruvate. Reaction R00200. No gene is listed for this step.

Further reactions
D-Fructose 1,6-bisphosphate => D-Fructose 6-phosphate. D-Fructose 1,6-bisphosphate + H2O <=> D-Fructose 6-phosphate + Orthophosphate (R00762, EC 3.1.3.11). Catalysed by fructose-1,6-bisphosphatase I: HPOKI154_07770.
Pyruvate <=> Acetyl-CoA. 2 Reduced ferredoxin + Acetyl-CoA + CO2 + 2 H+ <=> 2 Oxidized ferredoxin + Pyruvate + CoA (R01196, EC 1.2.7.1, 1.2.7.11). Catalysed by pyruvate ferredoxin oxidoreductase alpha subunit: porA (HPOKI154_05530); pyruvate ferredoxin oxidoreductase beta subunit: HPOKI154_05535; pyruvate ferredoxin oxidoreductase delta subunit: porD (HPOKI154_05525); pyruvate ferredoxin oxidoreductase gamma subunit: porC (HPOKI154_05520); 2-oxoglutarate/2-oxoacid ferredoxin oxidoreductase subunit alpha: HPOKI154_03025; 2-oxoglutarate/2-oxoacid ferredoxin oxidoreductase subunit beta: HPOKI154_03030.
beta-D-Glucose => beta-D-Glucose 6-phosphate. ATP + beta-D-Glucose <=> ADP + beta-D-Glucose 6-phosphate (R01600, EC 2.7.1.2). Catalysed by glucokinase: HPOKI154_05490.
alpha-D-Glucose 6-phosphate <=> beta-D-Glucose 6-phosphate (R02739, EC 5.3.1.9). Catalysed by glucose-6-phosphate isomerase: HPOKI154_05815.
alpha-D-Glucose 6-phosphate <=> beta-D-Fructose 6-phosphate (R02740, EC 5.3.1.9). Catalysed by glucose-6-phosphate isomerase: HPOKI154_05815.
Pyruvate <=> Phosphoenolpyruvate. ATP + Pyruvate + H2O <=> AMP + Phosphoenolpyruvate + Orthophosphate (R00199, EC 2.7.9.2). Catalysed by pyruvate, water dikinase: HPOKI154_00680.
Ethanol <=> Acetaldehyde. Ethanol + NADP+ <=> Acetaldehyde + NADPH + H+ (R00746, EC 1.1.1.2). Catalysed by alcohol dehydrogenase (NADP+): HPOKI154_05495.
D-Glucose 1-phosphate <=> alpha-D-Glucose 6-phosphate (R00959, EC 5.4.2.2). Catalysed by phosphomannomutase / phosphoglucomutase: HPOKI154_06445.

Name of this pathway: Glycolysis / Gluconeogenesis - Helicobacter pylori oki154
KEGG pathway hpye00010
Class: Metabolism > Carbohydrate metabolism

Modules complete in this genome
Pyruvate oxidation, pyruvate => acetyl-CoA (M00307)
